Amino sugar and nucleotide sugar metabolism in Blastomonas sp. CACIA14H2
Subsystem of 1419876.0 (lanl/friendlyNets), a genome-scale metabolic model of Blastomonas sp. CACIA14H2. It holds 9 reactions and 8 genes.
The model file names no subsystems; reactions are grouped by the subsystem or pathway that their identifiers have in BiGG, VMH, KEGG or MetaCyc, so a group may be only a fragment of its pathway.

1. UDP-N-acetylmuramate:NADP+ oxidoreductase (rxn02285_c0), EC 1.1.1.158, 1.3.1.98
   NADP + UDP-MurNAc ⇌ UDP-N-acetylglucosamine enolpyruvate + NADPH + H+  (cytosol)
   Genes: ESZ88455.1

2. chitobiose N-acetylglucosaminohydrolase (rxn00016_c0), EC 3.2.1.52
   Chitobiose + H2O → 2 N-Acetyl-D-glucosamine  (cytosol)
   Genes: ESZ89029.1 or ESZ85912.1

3. Acetyl-CoA:D-glucosamine-1-phosphate N-acetyltransferase (rxn03638_c0), EC 2.3.1.157
   D-Glucosamine1-phosphate + Acetyl-CoA → N-Acetyl-D-glucosamine1-phosphate + CoA + H+  (cytosol)
   Genes: ESZ86590.1 and ESZ86590.1

4. UTP:N-acetyl-alpha-D-glucosamine-1-phosphate uridylyltransferase (rxn00293_c0), EC 2.7.7.23
   UTP + N-Acetyl-D-glucosamine1-phosphate → PPi + UDP-N-acetylglucosamine  (cytosol)
   Genes: ESZ86590.1 and ESZ86590.1

5. UDP-N-acetyl-D-glucosamine 2-epimerase (rxn00292_c0), EC 3.2.1.183, 5.1.3.14
   H2O + UDP-N-acetylglucosamine → N-Acetyl-D-mannosamine + UDP  (cytosol)
   Genes: ESZ88307.1

6. UDP-N-acetyl-D-glucosamine 2-epimerase (rxn00297_c0), EC 5.1.3.14
   UDP-N-acetylglucosamine ⇌ UDP-N-acetyl-D-mannosamine  (cytosol)
   Genes: ESZ88307.1

7. UDP-N-acetyl-D-mannosamine:NAD+ 1-oxidoreductase (rxn02377_c0), EC 1.1.1.-, 1.1.1.336
   UDP-N-acetyl-D-mannosamine + H2O + 2 NAD ⇌ UDP-N-acetyl-D-mannosaminouronate + 2 NADH + 3 H+  (cytosol)
   Genes: ESZ87241.1

8. Phosphoenolpyruvate:UDP-N-acetyl-D-glucosamine 1-carboxyvinyl-transferase (rxn00461_c0), EC 2.5.1.7
   UDP-N-acetylglucosamine + Phosphoenolpyruvate → Phosphate + UDP-N-acetylglucosamine enolpyruvate  (cytosol)
   Genes: ESZ88841.1

9. D-Glucosamine 1-phosphate 1,6-phosphomutase (rxn01485_c0), EC 5.4.2.10
   D-Glucosamine1-phosphate ⇌ D-Glucosamine phosphate  (cytosol)
   Genes: ESZ88641.1

Genes: ESZ88307.1, ESZ87241.1, ESZ88455.1, ESZ88841.1, ESZ89029.1, ESZ85912.1, ESZ86590.1, ESZ88641.1